One subsystem of AGORA2 Escherichia coli KTE113, a genome-scale metabolic model of Escherichia coli KTE113, version 2.01: 5 reactions and 8 genes.

1. 6-phospho-3-hexuloisomerase, EC 5.3.1.27
   D-arabino-6-Phospho-hex-3-ulose ⇌ D-Fructose 6-phosphate  (cytosol)
   Genes: (WIE_RS11985 or WP_000339041.1 or WP_000116008.1) or (WP_001149592.1 or WIE_RS03965)

2. alpha,beta-Dihydroxyethyl-TPP:formaldehyde glycolaldehydetransferase
   alpha,beta-Dihydroxyethyl-ThDP + formaldehyde ⇌ glycerone + H+ + Thiamine diphosphate  (cytosol)
   Genes: WP_000006816.1

3. D-Xylulose-5-phosphate:formaldehyde glycolaldehydetransferase
   formaldehyde + D-xylulose 5-phosphate(2-) ⇌ glycerone + Glyceraldehyde 3-phosphate  (cytosol)
   Genes: WP_000006816.1

4. formaldehyde dehydrogenase, EC 1.1.1, 1.1.1.284
   hydroxymethylglutathione + NAD+ ⇌ S-formylglutathionate(1-) + H+ + NADH  (cytosol)
   Genes: WP_000842109.1 or WIE_RS20130

5. S-(hydroxymethyl)glutathione:NADP+ oxidoreductase, EC 1.1.1.284
   S-(hydroxymethyl)glutathione(1-) + NADP+ ⇌ S-formylglutathionate(1-) + H+ + NADPH  (cytosol)
   Genes: WIE_RS20130 or WP_000842109.1

Genes: WIE_RS11985, WP_000339041.1, WP_000116008.1, WP_001149592.1, WIE_RS03965, WP_000006816.1, WP_000842109.1, WIE_RS20130

Subsystem: Methane metabolism